P2_D4 (Mvgnu/glyclact): Pyrimidine catabolism
Organism: an organism or community that the file does not name
5 reactions and 2 genes.
The model file names no subsystems; reactions are grouped by the subsystem or pathway that their identifiers have in BiGG, VMH, KEGG or MetaCyc, so a group may be only a fragment of its pathway.

1. Dihydropyrimidinase (5,6-dihydrouracil), EC 3.5.2.2
   5,6-dihydrouracil + H2O → N-Carbamoyl-beta-alanine + H+  (cytosol)
   Rhea 16121, 16122; KEGG R02269; MetaNetX MNXR97432

2. Dihydropyrimidinase (dihydrothymine), EC 3.5.2.2
   5,6-Dihydrothymine + H2O → 3-Ureidoisobutyrate + H+  (cytosol)
   Rhea 37335, 37336; MetaNetX MNXR97433

3. Beta-ureidopropionase (D-3-amino-isobutanoate forming)
   3-Ureidoisobutyrate + H2O + 2 H+ → D-3-Amino-isobutanoate + CO2 + Ammonium  (cytosol)
   Genes: EOLJMFIJ_03292
   MetaNetX MNXR96346

4. Dihydrouracil dehydrogenase (NADP), EC 1.3.1.2
   5,6-dihydrouracil + NADP+ ⇌ H+ + NADPH + Uracil  (cytosol)
   Genes: EOLJMFIJ_04290
   Rhea 18093, 18094; KEGG R00978; MetaNetX MNXR97814

5. Dihydrothymin dehydrogenase (NADP), EC 1.3.1.2
   5,6-Dihydrothymine + NADP+ ⇌ H+ + NADPH + Thymine  (cytosol)
   Genes: EOLJMFIJ_04290
   MetaNetX MNXR97815

Genes: EOLJMFIJ_03292, EOLJMFIJ_04290